Methionine and cysteine metabolism in an organism or community that the file does not name
Subsystem of MegaModel for ASV00903 from 7 GCFs (ModelSEED/ProjectNotebooks), a genome-scale metabolic model of an organism or community that the file does not name. It holds 3 reactions and 3 genes.
The model file names no subsystems; reactions are grouped by the subsystem or pathway that their identifiers have in BiGG, VMH, KEGG or MetaCyc, so a group may be only a fragment of its pathway.

reaction | equation | compartment | EC | gene rule | PMID
AHCYSNS_r: S-adenosylhomocysteine nucleosidase reversible | S-Adenosyl-L-homocysteine + H2O <-> S-Ribosyl-L-homocysteine + Adenine | cytosol | 3.2.2.9 | LCK_RS05790 and LCK_RS05790 | -
METSOXR1r: L-methionine-S-oxide reductase, reversible | L-Methionine Sulfoxide + Reduced thioredoxin <-> H2O + L-methionine + Oxidized thioredoxin | cytosol | 1.8.4.13, 1.8.4.14 | LCK_RS06035 | -
SHSL1r: O-succinylhomoserine lyase reversible | L-cysteine + O-Succinyl-L-homoserine <-> L-cystathionine + H+ + Succinate | cytosol | 4.2.99.9 | LCK_RS07560 | -

Genes: LCK_RS05790, LCK_RS06035, LCK_RS07560